One subsystem of SRR9206026.asm1 (Gibbons-Lab/2021_microbiome_course_data), a genome-scale metabolic model of an organism or community that the file does not name: 3 reactions and 5 genes.
The model file names no subsystems; reactions are grouped by the subsystem or pathway that their identifiers have in BiGG, VMH, KEGG or MetaCyc, so a group may be only a fragment of its pathway.

1. 2-dehydro-3-deoxy-phosphogluconate aldolase, EC 4.1.3.16, 4.1.3.42
   4 Hydroxy 2 oxoglutarate <=> Glyoxylate + Pyruvate  (cytosol)
   Genes: k141_94_61

2. Glyoxylate oxidase
   Glyoxylate + H2O + NAD+ => 2 H+ + NADH + Oxalate  (cytosol)
   Genes: k141_118_30

3. (3R)-3-Hydroxybutanoyl-CoA hydro-lyase, EC 4.2.1.55
   (R)-3-Hydroxybutyryl-CoA <=> Crotonoyl-CoA + H2O  (cytosol)
   Genes: k141_109_23 or k141_16_104 or k141_45_101

Subsystem: Glyoxylate and dicarboxylate metabolism